Metabolic pathways - Streptomyces globisporus (part 3 of 9)
KEGG pathway sgb01100
Organism: Streptomyces globisporus (Prokaryotes > Bacteria > Actinomycetota > Streptomyces)
Derived from the reference map by orthology, which does not show that the pathway is active here.

Purine degradation, xanthine => urea (module M00546, complete in this genome)
3. 5-Hydroxyisourate <=> 5-Hydroxy-2-oxo-4-ureido-2,5-dihydro-1H-imidazole-5-carboxylate. 5-Hydroxyisourate + H2O <=> 5-Hydroxy-2-oxo-4-ureido-2,5-dihydro-1H-imidazole-5-carboxylate (R06601, EC 3.5.2.17). Catalysed by 5-hydroxyisourate hydrolase: WQO_28720.
4. 5-Hydroxy-2-oxo-4-ureido-2,5-dihydro-1H-imidazole-5-carboxylate <=> (S)-Allantoin. 5-Hydroxy-2-oxo-4-ureido-2,5-dihydro-1H-imidazole-5-carboxylate <=> (S)-Allantoin + CO2 (R06604, EC 4.1.1.97). Catalysed by 2-oxo-4-hydroxy-4-carboxy-5-ureidoimidazoline decarboxylase: WQO_22140, WQO_28715.
5. (S)-Allantoin <=> Allantoate. (S)-Allantoin + H2O <=> Allantoate (R02425, EC 3.5.2.5). Catalysed by allantoinase: WQO_28805, WQO_31085.
6. Allantoate <=> Urea. Allantoate + H2O <=> (S)-Ureidoglycolate + Urea (R02422, EC 3.5.3.4). Catalysed by allantoicase: WQO_11050, WQO_28810.

C-1027 benzoxazolinate moiety biosynthesis, chorismate => benzoxazolinyl-CoA (module M00826, complete in this genome)
1. Chorismate <=> 2-Amino-2-deoxyisochorismate. 2-Amino-2-deoxyisochorismate + L-Glutamate <=> Chorismate + L-Glutamine (R08956, EC 2.6.1.86). Catalysed by 2-amino-4-deoxychorismate synthase: WQO_08390; 2-amino-4-deoxychorismate synthase: WQO_33800; 2-amino-4-deoxychorismate synthase, glutamine amidotransferase component: WQO_33795.
2. 2-Amino-2-deoxyisochorismate <=> 3-(1-Carboxyvinyloxy)anthranilate. 2-Amino-2-deoxyisochorismate + FMN <=> 3-(1-Carboxyvinyloxy)anthranilate + Reduced FMN (R09559, EC 1.3.8.16). Catalysed by 2-amino-4-deoxychorismate dehydrogenase: WQO_33810.
3. 3-(1-Carboxyvinyloxy)anthranilate <=> 3,4-Dihydro-2-methylene-3-oxo-2H-1,4-benzoxazine-5-carboxylate (R11362). Catalysed by benzoxazolinate moiety biosynthesis protein SgcD5: WQO_33805.
4. 3,4-Dihydro-2-methylene-3-oxo-2H-1,4-benzoxazine-5-carboxylate <=> 3,4-Dihydro-7-hydroxy-2-methylene-3-oxo-2H-1,4-benzoxazine-5-carboxylate (R11363, EC 1.14.-.-). Catalysed by cytochrome P450 hydroxylase: WQO_33905.
5. 3,4-Dihydro-7-hydroxy-2-methylene-3-oxo-2H-1,4-benzoxazine-5-carboxylate <=> 3,4-Dihydro-7-methoxy-2-methylene-3-oxo-2H-1,4-benzoxazine-5-carboxylic acid (R11364, EC 2.1.1.-). Catalysed by O-methyltransferase: WQO_33900.
6. 3,4-Dihydro-7-methoxy-2-methylene-3-oxo-2H-1,4-benzoxazine-5-carboxylic acid <=> 3,4-Dihydro-7-methoxy-2-methylene-3-oxo-2H-1,4-benzoxazine-5-carbonyl-CoA (R11365). Catalysed by CoA-ligase: WQO_33845.

Pyrimidine deoxyribonucleotide biosynthesis, UDP => dTTP (module M00938, complete in this genome)
1. UDP <=> dUDP. Reaction R02018 (WQO_24040, WQO_26930, WQO_24035), as in step 7 of module M00053.
2. dUDP <=> dUTP. Reaction R02331 (WQO_10820), as in step 8 of module M00053.
3. dUTP <=> dUMP. dUTP + H2O <=> dUMP + Diphosphate (R02100, EC 3.6.1.23). Catalysed by dUTP diphosphatase: WQO_27190.
4. dUMP <=> dTMP. 5,10-Methylenetetrahydrofolate + dUMP + NADPH + H+ <=> Tetrahydrofolate + dTMP + NADP+ (R06613, EC 2.1.1.148). Catalysed by thymidylate synthase (FAD): WQO_26630.
5. dTMP <=> dTDP. ATP + dTMP <=> ADP + dTDP (R02094, EC 2.7.4.9). Catalysed by dTMP kinase: WQO_19355.
6. dTDP <=> dTTP. ATP + dTDP <=> ADP + dTTP (R02093, EC 2.7.4.6). Catalysed by nucleoside-diphosphate kinase: WQO_10820.

Adenine ribonucleotide degradation, AMP => Urate (module M00958, complete in this genome)
1. AMP <=> IMP. Reaction R00181. No gene is listed for this step.
2. IMP <=> Inosine. IMP + H2O <=> Inosine + Orthophosphate (R01126, EC 3.1.3.5). Catalysed by 5'-nucleotidase: WQO_02245, WQO_15900; 5'-nucleotidase: WQO_12055.
3. From the substrate of step 1: AMP <=> Adenosine. AMP + H2O <=> Adenosine + Orthophosphate (R00183, EC 3.1.3.5). Catalysed by 5'-nucleotidase: WQO_02245, WQO_15900; 5'-nucleotidase: WQO_12055.
4. Adenosine <=> Inosine. Adenosine + H2O <=> Inosine + Ammonia (R01560, EC 3.5.4.4). Catalysed by adenosine deaminase: WQO_21270, WQO_22355, WQO_32010; purine-nucleoside/S-methyl-5'-thioadenosine phosphorylase / adenosine deaminase: WQO_08195.
5. Inosine <=> Hypoxanthine. Inosine + Orthophosphate <=> Hypoxanthine + alpha-D-Ribose 1-phosphate (R01863, EC 2.4.2.1). Catalysed by purine-nucleoside phosphorylase: WQO_22435; purine-nucleoside/S-methyl-5'-thioadenosine phosphorylase / adenosine deaminase: WQO_08195.
6. Hypoxanthine <=> Xanthine. Hypoxanthine + NAD+ + H2O <=> Xanthine + NADH + H+ (R01768, EC 1.17.1.4). Catalysed by xanthine dehydrogenase YagR molybdenum-binding subunit: WQO_01215, WQO_02900; xanthine dehydrogenase YagS FAD-binding subunit: WQO_01220, WQO_02905; xanthine dehydrogenase YagT iron-sulfur-binding subunit: WQO_01225, WQO_02910.
7. Xanthine <=> Urate. Reaction R02103 (WQO_01215, WQO_02900, WQO_01220, WQO_02905, WQO_01225, WQO_02910), as in step 1 of module M00546.

Menaquinone biosynthesis, futalosine pathway (module M00930, complete in this genome)
1. Chorismate <=> 3-[(1-Carboxyvinyl)oxy]benzoate. Chorismate <=> 3-[(1-Carboxyvinyl)oxy]benzoate + H2O (R10666, EC 4.2.1.151). Catalysed by chorismate dehydratase: WQO_20690.
2. 3-[(1-Carboxyvinyl)oxy]benzoate <=> 6-Amino-6-deoxyfutalosine. S-Adenosyl-L-methionine + 3-[(1-Carboxyvinyl)oxy]benzoate + H2O <=> 6-Amino-6-deoxyfutalosine + L-Methionine + HCO3- (R10667, EC 2.5.1.120). Catalysed by aminodeoxyfutalosine synthase: WQO_14525.
3. 6-Amino-6-deoxyfutalosine <=> Futalosine. 6-Amino-6-deoxyfutalosine + H2O <=> Futalosine + Ammonia (R10695, EC 3.5.4.40). Catalysed by aminodeoxyfutalosine deaminase: WQO_26305.
4. Futalosine <=> Dehypoxanthine futalosine. Futalosine + H2O <=> Dehypoxanthine futalosine + Hypoxanthine (R08587, EC 3.2.2.26). Catalysed by futalosine hydrolase: WQO_19855.
5. Dehypoxanthine futalosine <=> Cyclic dehypoxanthine futalosine. Dehypoxanthine futalosine + S-Adenosyl-L-methionine <=> Cyclic dehypoxanthine futalosine + 5'-Deoxyadenosine + L-Methionine (R08588, EC 1.21.98.1). Catalysed by cyclic dehypoxanthinyl futalosine synthase: WQO_20700.
6. Cyclic dehypoxanthine futalosine <=> 1,4-Dihydroxy-6-naphthoate. Cyclic dehypoxanthine futalosine <=> 1,4-Dihydroxy-6-naphthoate + Glycerone (R08589, EC 4.1.99.29). Catalysed by 5,8-dihydroxy-2-naphthoate synthase: WQO_19850.

Ornithine-ammonia cycle (module M00978, complete in this genome)
1. Ammonia <=> L-Glutamine. ATP + L-Glutamate + Ammonia <=> ADP + Orthophosphate + L-Glutamine (R00253, EC 6.3.1.2). Catalysed by glutamine synthetase: WQO_02695, WQO_08750, WQO_08820, WQO_09000.
2. L-Glutamine <=> Carbamoyl phosphate. 2 ATP + L-Glutamine + HCO3- + H2O <=> 2 ADP + Orthophosphate + L-Glutamate + Carbamoyl phosphate (R00575, EC 6.3.5.5). Catalysed by carbamoyl-phosphate synthase large subunit: carB (WQO_05140); carbamoyl-phosphate synthase small subunit: WQO_05145.
3. Carbamoyl phosphate <=> L-Citrulline. Carbamoyl phosphate + L-Ornithine <=> Orthophosphate + L-Citrulline (R01398, EC 2.1.3.3). Catalysed by ornithine carbamoyltransferase: WQO_27485.
4. L-Citrulline <=> N-(L-Arginino)succinate. ATP + L-Citrulline + L-Aspartate <=> AMP + Diphosphate + N-(L-Arginino)succinate (R01954, EC 6.3.4.5). Catalysed by argininosuccinate synthase: WQO_05605.
5. N-(L-Arginino)succinate <=> L-Arginine. N-(L-Arginino)succinate <=> Fumarate + L-Arginine (R01086, EC 4.3.2.1). Catalysed by argininosuccinate lyase: WQO_05600.
6. L-Arginine <=> CO2 + Ammonia. L-Arginine + 2 H2O <=> L-Ornithine + CO2 + 2 Ammonia (R13308, EC 3.5.3.27). Catalysed by arginine dihydrolase: WQO_09165, WQO_31845.

Ornithine biosynthesis, glutamate => ornithine (module M00028, complete in this genome)
1. L-Glutamate <=> N-Acetyl-L-glutamate. Acetyl-CoA + L-Glutamate <=> CoA + N-Acetyl-L-glutamate (R00259, EC 2.3.1.1). Catalysed by amino-acid N-acetyltransferase: WQO_15015; glutamate N-acetyltransferase / amino-acid N-acetyltransferase: WQO_05630; N-acetylglutamate synthase: WQO_23555.
2. N-Acetyl-L-glutamate <=> N-Acetyl-L-glutamate 5-phosphate. ATP + N-Acetyl-L-glutamate <=> ADP + N-Acetyl-L-glutamate 5-phosphate (R02649, EC 2.7.2.8). Catalysed by acetylglutamate kinase: WQO_05625.
3. N-Acetyl-L-glutamate 5-phosphate <=> N-Acetyl-L-glutamate 5-semialdehyde. N-Acetyl-L-glutamate 5-semialdehyde + Orthophosphate + NADP+ <=> N-Acetyl-L-glutamate 5-phosphate + NADPH + H+ (R03443, EC 1.2.1.38). Catalysed by N-acetyl-gamma-glutamyl-phosphate reductase: WQO_05635.
4. N-Acetyl-L-glutamate 5-semialdehyde <=> N-Acetylornithine. N-Acetylornithine + 2-Oxoglutarate <=> N-Acetyl-L-glutamate 5-semialdehyde + L-Glutamate (R02283, EC 2.6.1.11). Catalysed by acetylornithine/N-succinyldiaminopimelate aminotransferase: WQO_05620.
5. N-Acetylornithine <=> L-Ornithine. N-Acetylornithine + L-Glutamate <=> L-Ornithine + N-Acetyl-L-glutamate (R02282, EC 2.3.1.35). Catalysed by glutamate N-acetyltransferase / amino-acid N-acetyltransferase: WQO_05630.

Guanine ribonucleotide biosynthesis, IMP => GDP,GTP (module M00050, complete in this genome)
1. IMP <=> Xanthosine 5'-phosphate. IMP + NAD+ + H2O <=> Xanthosine 5'-phosphate + NADH + H+ (R01130, EC 1.1.1.205). Catalysed by IMP dehydrogenase: WQO_21775, WQO_21780.
2. Xanthosine 5'-phosphate <=> GMP. ATP + Xanthosine 5'-phosphate + Ammonia <=> AMP + Diphosphate + GMP (R01230, EC 6.3.5.2). Catalysed by GMP synthase (glutamine-hydrolysing): guaA (WQO_21840). Alternatively: ATP + Xanthosine 5'-phosphate + L-Glutamine + H2O <=> AMP + Diphosphate + GMP + L-Glutamate (R01231, EC 6.3.5.2). Catalysed by GMP synthase (glutamine-hydrolysing): guaA.
3. GMP <=> GDP. ATP + GMP <=> ADP + GDP (R00332, EC 2.7.4.8). Catalysed by guanylate kinase: WQO_05120.
4. GDP <=> GTP. ATP + GDP <=> ADP + GTP (R00330, EC 2.7.4.6). Catalysed by nucleoside-diphosphate kinase: WQO_10820.

Pyrimidine ribonucleotide biosynthesis, UMP => UDP/UTP,CDP/CTP (module M00052, complete in this genome)
1. UMP <=> UDP. ATP + UMP <=> ADP + UDP (R00158, EC 2.7.4.22). Catalysed by uridylate kinase: WQO_26185.
2. UDP <=> UTP. ATP + UDP <=> ADP + UTP (R00156, EC 2.7.4.6). Catalysed by nucleoside-diphosphate kinase: WQO_10820.
3. UTP <=> CTP. ATP + UTP + Ammonia <=> ADP + Orthophosphate + CTP (R00571, EC 6.3.4.2). Catalysed by CTP synthase: WQO_06705. Alternatively: ATP + UTP + L-Glutamine + H2O <=> ADP + Orthophosphate + CTP + L-Glutamate (R00573, EC 6.3.4.2). Catalysed by CTP synthase: WQO_06705.
4. CTP <=> CDP. ATP + CDP <=> ADP + CTP (R00570, EC 2.7.4.6). Catalysed by nucleoside-diphosphate kinase: WQO_10820.

Ectoine biosynthesis, aspartate => ectoine (module M00033, complete in this genome)
1. L-Aspartate <=> 4-Phospho-L-aspartate. Reaction R00480 (WQO_18895), as in step 1 of module M00016.
2. 4-Phospho-L-aspartate <=> L-Aspartate 4-semialdehyde. Reaction R02291 (WQO_11020, WQO_18900), as in step 2 of module M00016.
3. L-Aspartate 4-semialdehyde <=> L-2,4-Diaminobutanoate. L-Glutamate + L-Aspartate 4-semialdehyde <=> 2-Oxoglutarate + L-2,4-Diaminobutanoate (R06977, EC 2.6.1.76). Catalysed by diaminobutyrate-2-oxoglutarate transaminase: WQO_07145, WQO_26895.
4. L-2,4-Diaminobutanoate <=> N(gamma)-Acetyldiaminobutyrate. L-2,4-Diaminobutanoate + Acetyl-CoA <=> N(gamma)-Acetyldiaminobutyrate + CoA (R06978, EC 2.3.1.178). Catalysed by L-2,4-diaminobutyric acid acetyltransferase: WQO_07140.
5. N(gamma)-Acetyldiaminobutyrate <=> Ectoine. N(gamma)-Acetyldiaminobutyrate <=> H2O + Ectoine (R06979, EC 4.2.1.108). Catalysed by L-ectoine synthase: ectC (WQO_07150), WQO_24550, WQO_29005.

NAD biosynthesis, aspartate => quinolinate => NAD (module M00115, complete in this genome)
1. L-Aspartate <=> Iminoaspartate. L-Aspartate + Oxygen <=> Iminoaspartate + Hydrogen peroxide (R00481, EC 1.4.3.16). Catalysed by L-aspartate oxidase: WQO_15045.
2. Iminoaspartate <=> Quinolinate. Quinolinate + 2 H2O + Orthophosphate <=> Iminoaspartate + Glycerone phosphate (R04292, EC 2.5.1.72). Catalysed by quinolinate synthase: WQO_08585.
3. Quinolinate <=> Nicotinate D-ribonucleotide. Nicotinate D-ribonucleotide + Diphosphate + CO2 <=> Quinolinate + 5-Phospho-alpha-D-ribose 1-diphosphate (R03348, EC 2.4.2.19). Catalysed by nicotinate-nucleotide pyrophosphorylase (carboxylating): WQO_15040.
4. Nicotinate D-ribonucleotide <=> Deamino-NAD+. ATP + Nicotinate D-ribonucleotide <=> Diphosphate + Deamino-NAD+ (R03005, EC 2.7.7.1, 2.7.7.18). Catalysed by nicotinate-nucleotide adenylyltransferase: WQO_10670; HTH-type transcriptional regulator, transcriptional repressor of NAD biosynthesis genes: WQO_06655.
5. Deamino-NAD+ <=> NAD+. ATP + Deamino-NAD+ + L-Glutamine + H2O <=> AMP + Diphosphate + NAD+ + L-Glutamate (R00257, EC 6.3.5.1). Catalysed by NAD+ synthase (glutamine-hydrolysing): WQO_09030.

Coenzyme A biosynthesis, pantothenate => CoA (module M00120, complete in this genome)
1. Pantothenate <=> D-4'-Phosphopantothenate. ATP + Pantothenate <=> ADP + D-4'-Phosphopantothenate (R03018, EC 2.7.1.33). Catalysed by type I pantothenate kinase: WQO_21555; type III pantothenate kinase: WQO_15035.
2. D-4'-Phosphopantothenate <=> (R)-4'-Phosphopantothenoyl-L-cysteine. CTP + D-4'-Phosphopantothenate + L-Cysteine <=> CMP + Diphosphate + (R)-4'-Phosphopantothenoyl-L-cysteine (R04231, EC 6.3.2.5). Catalysed by phosphopantothenoylcysteine decarboxylase / phosphopantothenate---cysteine ligase: WQO_05110.
3. (R)-4'-Phosphopantothenoyl-L-cysteine <=> Pantetheine 4'-phosphate. (R)-4'-Phosphopantothenoyl-L-cysteine <=> Pantetheine 4'-phosphate + CO2 (R03269, EC 4.1.1.36). Catalysed by phosphopantothenoylcysteine decarboxylase / phosphopantothenate---cysteine ligase: WQO_05110.
4. Pantetheine 4'-phosphate <=> Dephospho-CoA. ATP + Pantetheine 4'-phosphate <=> Diphosphate + Dephospho-CoA (R03035, EC 2.7.7.3). Catalysed by pantetheine-phosphate adenylyltransferase: WQO_25945.
5. Dephospho-CoA <=> CoA. ATP + Dephospho-CoA <=> ADP + CoA (R00130, EC 2.7.1.24). Catalysed by dephospho-CoA kinase: WQO_07645.

Biotin biosynthesis, pimeloyl-ACP/CoA => biotin (module M00123, complete in this genome)
1. Pimeloyl-[acyl-carrier protein] <=> 8-Amino-7-oxononanoate. Pimeloyl-[acyl-carrier protein] + L-Alanine <=> 8-Amino-7-oxononanoate + Acyl-carrier protein + CO2 (R10124, EC 2.3.1.47). Catalysed by 8-amino-7-oxononanoate synthase: WQO_04190, WQO_28970.
2. New starting compound: Pimeloyl-CoA <=> 8-Amino-7-oxononanoate. Pimeloyl-CoA + L-Alanine <=> 8-Amino-7-oxononanoate + CoA + CO2 (R03210, EC 2.3.1.47). Catalysed by 8-amino-7-oxononanoate synthase: WQO_04190, WQO_28970.
3. 8-Amino-7-oxononanoate <=> 7,8-Diaminononanoate. S-Adenosyl-L-methionine + 8-Amino-7-oxononanoate <=> S-Adenosyl-4-methylthio-2-oxobutanoate + 7,8-Diaminononanoate (R03231, EC 2.6.1.62). Catalysed by adenosylmethionine---8-amino-7-oxononanoate aminotransferase: WQO_04200.
4. 7,8-Diaminononanoate <=> Dethiobiotin. ATP + 7,8-Diaminononanoate + CO2 <=> ADP + Orthophosphate + Dethiobiotin (R03182, EC 6.3.3.3). Catalysed by dethiobiotin synthetase: WQO_04205.
5. Dethiobiotin <=> Biotin. Dethiobiotin + Sulfur donor + 2 S-Adenosyl-L-methionine + 2 e- + 2 H+ <=> Biotin + 2 L-Methionine + 2 5'-Deoxyadenosine (R01078, EC 2.8.1.6). Catalysed by biotin synthase: WQO_04195.

Assimilatory sulfate reduction, sulfate => H2S (module M00176, complete in this genome)
1. Sulfate <=> Adenylyl sulfate. ATP + Sulfate <=> Diphosphate + Adenylyl sulfate (R00529, EC 2.7.7.4). Catalysed by sulfate adenylyltransferase subunit 1: WQO_28285; sulfate adenylyltransferase subunit 2: WQO_28290.
2. Adenylyl sulfate <=> 3'-Phosphoadenylyl sulfate. ATP + Adenylyl sulfate <=> ADP + 3'-Phosphoadenylyl sulfate (R00509, EC 2.7.1.25). Catalysed by adenylylsulfate kinase: WQO_28295.
3. 3'-Phosphoadenylyl sulfate <=> Sulfite. Thioredoxin + 3'-Phosphoadenylyl sulfate <=> Thioredoxin disulfide + Sulfite + Adenosine 3',5'-bisphosphate (R02021, EC 1.8.4.8). Catalysed by phosphoadenosine phosphosulfate reductase: WQO_28300.
4. Sulfite <=> Hydrogen sulfide. Hydrogen sulfide + 3 NADP+ + 3 H2O <=> Sulfite + 3 NADPH + 3 H+ (R00858, EC 1.8.1.2). Catalysed by sulfite reductase (NADPH) flavoprotein alpha-component: WQO_04420. Alternatively: Hydrogen sulfide + 6 Oxidized ferredoxin + 3 H2O <=> Sulfite + 6 Reduced ferredoxin + 6 H+ (R00859, EC 1.8.7.1). Catalysed by sulfite reductase (ferredoxin): WQO_28310.

Deferoxamine biosynthesis, lysine => deferoxamine E/B (module M01053, complete in this genome)
1. L-Lysine <=> Cadaverine. L-Lysine <=> Cadaverine + CO2 (R00462, EC 4.1.1.18). Catalysed by lysine decarboxylase: WQO_11785.
2. Cadaverine <=> N-Hydroxycadaverine. Cadaverine + FADH2 + Oxygen <=> N-Hydroxycadaverine + FAD + H2O (R13598, EC 1.14.13.-). Catalysed by putrescine/cadaverine/1,3-diaminopropane N-hydroxylase: WQO_07760, WQO_11790, WQO_29280.
3. N-Hydroxycadaverine <=> N1-Hydroxy-N1-succinylcadaverine. N-Hydroxycadaverine + Succinyl-CoA <=> N1-Hydroxy-N1-succinylcadaverine + CoA (R13599, EC 2.3.1.-). Catalysed by hydroxycadaverine acyltransferase: WQO_11795.
4. N1-Hydroxy-N1-succinylcadaverine <=> Desferrioxamine G1. 3 N1-Hydroxy-N1-succinylcadaverine + ATP <=> Desferrioxamine G1 + Diphosphate + AMP + H2O (R13601, EC 6.3.2.-). Catalysed by desferrioxamine E synthetase: WQO_11800.
5. Desferrioxamine G1 <=> Desferrioxamine E. Desferrioxamine G1 + ATP <=> Desferrioxamine E + Diphosphate + AMP (R13602, EC 2.3.1.-). Catalysed by desferrioxamine E synthetase: WQO_11800.
6. From the product of step 2: N-Hydroxycadaverine <=> N-Hydroxy-N-acetylcadaverine. N-Hydroxycadaverine + Acetyl-CoA <=> N-Hydroxy-N-acetylcadaverine + CoA (R13600). Catalysed by hydroxycadaverine acyltransferase: WQO_11795.
7. N-Hydroxy-N-acetylcadaverine + N1-Hydroxy-N1-succinylcadaverine <=> Deferoxamine. Reaction R13603. No gene is listed for this step.

GABA (gamma-Aminobutyrate) shunt (module M00027, complete in this genome)
1. L-Glutamate <=> 4-Aminobutanoate. L-Glutamate <=> 4-Aminobutanoate + CO2 (R00261, EC 4.1.1.15). Catalysed by glutamate decarboxylase: WQO_15215.
2. 4-Aminobutanoate <=> Succinate semialdehyde. 4-Aminobutanoate + 2-Oxoglutarate <=> Succinate semialdehyde + L-Glutamate (R01648, EC 2.6.1.19). Catalysed by 4-aminobutyrate aminotransferase: WQO_29135; 4-aminobutyrate aminotransferase / (S)-3-amino-2-methylpropionate transaminase / 5-aminovalerate transaminase: WQO_26365.
3. Succinate semialdehyde <=> Succinate. Succinate semialdehyde + NAD+ + H2O <=> Succinate + NADH + H+ (R00713, EC 1.2.1.16). Catalysed by succinate-semialdehyde dehydrogenase / glutarate-semialdehyde dehydrogenase: WQO_01205, gabD2 (WQO_21820), WQO_23235. Alternatively: Succinate semialdehyde + NADP+ + H2O <=> Succinate + NADPH + H+ (R00714, EC 1.2.1.16, 1.2.1.79). Catalysed by succinate-semialdehyde dehydrogenase / glutarate-semialdehyde dehydrogenase: WQO_01205, gabD2, WQO_23235.

Methionine degradation (module M00035, complete in this genome)
1. L-Methionine <=> S-Adenosyl-L-methionine. Orthophosphate + Diphosphate + S-Adenosyl-L-methionine <=> ATP + L-Methionine + H2O (R00177, EC 2.5.1.6). Catalysed by S-adenosylmethionine synthetase: WQO_05105.
2. S-Adenosyl-L-methionine <=> S-Adenosyl-L-homocysteine. S-Adenosyl-L-methionine + DNA cytosine <=> S-Adenosyl-L-homocysteine + 5-Methylcytosine in DNA (R04858, EC 2.1.1.37). Catalysed by DNA (cytosine-5)-methyltransferase 1: WQO_12155, WQO_19010, WQO_19130, WQO_21170.
3. S-Adenosyl-L-homocysteine <=> L-Homocysteine. S-Adenosyl-L-homocysteine + H2O <=> Adenosine + L-Homocysteine (R00192, EC 3.13.2.1). Catalysed by adenosylhomocysteinase: WQO_12955.
4. L-Serine + L-Homocysteine <=> L-Cystathionine. L-Serine + L-Homocysteine <=> L-Cystathionine + H2O (R01290, EC 4.2.1.22). Catalysed by cystathionine beta-synthase: WQO_13265.

Adenine ribonucleotide biosynthesis, IMP => ADP,ATP (module M00049, complete in this genome)
1. IMP <=> N6-(1,2-Dicarboxyethyl)-AMP. GTP + IMP + L-Aspartate <=> GDP + Orthophosphate + N6-(1,2-Dicarboxyethyl)-AMP (R01135, EC 6.3.4.4). Catalysed by adenylosuccinate synthase: WQO_18695.
2. N6-(1,2-Dicarboxyethyl)-AMP <=> AMP. N6-(1,2-Dicarboxyethyl)-AMP <=> Fumarate + AMP (R01083, EC 4.3.2.2). Catalysed by adenylosuccinate lyase: WQO_04245.
3. AMP <=> ADP. ATP + AMP <=> 2 ADP (R00127, EC 2.7.4.3). Catalysed by adenylate kinase: WQO_21475.
4. ADP <=> ATP. ATP + NDP <=> ADP + Nucleoside triphosphate (R00331, EC 2.7.4.6). Catalysed by nucleoside-diphosphate kinase: WQO_10820.

UDP-Glc biosynthesis, Glc => UDP-Glc (module M00549, complete in this genome)
1. alpha-D-Glucose <=> alpha-D-Glucose 6-phosphate. Reaction R01786 (WQO_02430, WQO_08430, WQO_15320, WQO_28885), as in step 1 of module M00001. Alternatively: Reaction R02189 (WQO_23090), as in step 1 of module M00001.
2. alpha-D-Glucose 6-phosphate <=> D-Glucose 1-phosphate. D-Glucose 1-phosphate <=> alpha-D-Glucose 6-phosphate (R00959, EC 5.4.2.2). Catalysed by phosphoglucomutase: WQO_01375.
3. D-Glucose 1-phosphate <=> UDP-glucose. UTP + D-Glucose 1-phosphate <=> Diphosphate + UDP-glucose (R00289, EC 2.7.7.9). Catalysed by UTP--glucose-1-phosphate uridylyltransferase: WQO_14015.

Betaine biosynthesis, choline => betaine (module M00555, complete in this genome)
1. Choline <=> Betaine aldehyde. Choline + Oxygen <=> Betaine aldehyde + Hydrogen peroxide (R01022, EC 1.1.3.17). Catalysed by choline oxidase: WQO_27655.
2. Betaine aldehyde <=> Betaine. Betaine aldehyde + NAD+ + H2O <=> Betaine + NADH + 2 H+ (R02565, EC 1.2.1.8). Catalysed by betaine-aldehyde dehydrogenase: WQO_26265, WQO_26320, WQO_27665, WQO_30200. Alternatively: Betaine aldehyde + NADP+ + H2O <=> Betaine + NADPH + 2 H+ (R02566, EC 1.2.1.8). Catalysed by betaine-aldehyde dehydrogenase: WQO_26265, WQO_26320, WQO_27665, WQO_30200. Alternatively: Betaine aldehyde + Oxygen + H2O <=> Betaine + Hydrogen peroxide (R08211, EC 1.1.3.17). Catalysed by choline oxidase: WQO_27655.

Glycine cleavage system (module M00621, complete in this genome)
1. Glycine + Lipoylprotein <=> [Protein]-S8-aminomethyldihydrolipoyllysine + CO2 (R03425, EC 1.4.4.2). Catalysed by glycine cleavage system P protein (glycine dehydrogenase): WQO_04660.
2. [Protein]-S8-aminomethyldihydrolipoyllysine + Tetrahydrofolate <=> Dihydrolipoylprotein + 5,10-Methylenetetrahydrofolate + Ammonia (R04125, EC 2.1.2.10). Catalysed by glycine cleavage system T protein (aminomethyltransferase): WQO_25275.
3. Dihydrolipoylprotein <=> Lipoylprotein. Dihydrolipoylprotein + NAD+ <=> Lipoylprotein + NADH + H+ (R03815, EC 1.8.1.4). Catalysed by dihydrolipoyl dehydrogenase: WQO_08670.
4. From the substrate of step 2: Glycine + Tetrahydrofolate <=> Ammonia + 5,10-Methylenetetrahydrofolate. Glycine + Tetrahydrofolate + NAD+ <=> 5,10-Methylenetetrahydrofolate + Ammonia + CO2 + NADH + H+ (R01221, EC 1.4.1.27). Catalysed by glycine cleavage system P protein (glycine dehydrogenase): WQO_04660; dihydrolipoyl dehydrogenase: WQO_08670; glycine cleavage system T protein (aminomethyltransferase): WQO_25275; glycine cleavage system H protein: WQO_25270.

Galactose degradation, Leloir pathway, galactose => alpha-D-glucose-1P (module M00632, complete in this genome)
1. D-Galactose <=> alpha-D-Galactose (R10619, EC 5.1.3.3). Catalysed by aldose 1-epimerase: WQO_02040, WQO_09955, WQO_18615.
2. alpha-D-Galactose <=> alpha-D-Galactose 1-phosphate. ATP + alpha-D-Galactose <=> ADP + alpha-D-Galactose 1-phosphate (R01092, EC 2.7.1.6). Catalysed by galactokinase: WQO_13685.
3. alpha-D-Galactose 1-phosphate + UDP-glucose <=> UDP-alpha-D-galactose + D-Glucose 1-phosphate. UDP-glucose + alpha-D-Galactose 1-phosphate <=> D-Glucose 1-phosphate + UDP-alpha-D-galactose (R00955, EC 2.7.7.12). Catalysed by UDPglucose--hexose-1-phosphate uridylyltransferase: WQO_13695.
4. UDP-alpha-D-galactose <=> UDP-glucose. UDP-glucose <=> UDP-alpha-D-galactose (R00291, EC 5.1.3.2). Catalysed by UDP-glucose 4-epimerase: WQO_13690, WQO_14840, WQO_30720.

Leucine biosynthesis, 2-oxoisovalerate => 2-oxoisocaproate (module M00432, complete in this genome)
1. 3-Methyl-2-oxobutanoic acid + Acetyl-CoA <=> alpha-Isopropylmalate. alpha-Isopropylmalate + CoA <=> Acetyl-CoA + 3-Methyl-2-oxobutanoic acid + H2O (R01213, EC 2.3.3.13). Catalysed by 2-isopropylmalate synthase: WQO_10440, WQO_25565.
2. alpha-Isopropylmalate => (2R,3S)-3-Isopropylmalate. alpha-Isopropylmalate <=> 2-Isopropylmaleate + H2O (R03968, EC 4.2.1.33). Catalysed by 3-isopropylmalate/(R)-2-methylmalate dehydratase large subunit: WQO_25860; 3-isopropylmalate/(R)-2-methylmalate dehydratase small subunit: WQO_25865. Then: (2R,3S)-3-Isopropylmalate <=> 2-Isopropylmaleate + H2O (R04001, EC 4.2.1.33). Catalysed by 3-isopropylmalate/(R)-2-methylmalate dehydratase large subunit: WQO_25860; 3-isopropylmalate/(R)-2-methylmalate dehydratase small subunit: WQO_25865.
3. (2R,3S)-3-Isopropylmalate <=> 4-Methyl-2-oxopentanoate. (2R,3S)-3-Isopropylmalate + NAD+ <=> (2S)-2-Isopropyl-3-oxosuccinate + NADH + H+ (R04426, EC 1.1.1.85). Catalysed by 3-isopropylmalate dehydrogenase: WQO_25545. Then: 4-Methyl-2-oxopentanoate + CO2 <=> (2S)-2-Isopropyl-3-oxosuccinate (R01652). Non-enzymatic.

C-1027 beta-amino acid moiety biosynthesis, tyrosine => 3-chloro-4,5-dihydroxy-beta-phenylalanyl-PCP (module M00827, complete in this genome)
1. L-Tyrosine <=> (S)-beta-Tyrosine (R11366, EC 5.4.3.6). Catalysed by MIO-dependent L-tyrosine 2,3-aminomutase: WQO_33885.
2. (S)-beta-Tyrosine <=> (S)-beta-Tyrosyl-[pcp]. ATP + (S)-beta-Tyrosine + Peptidyl-carrier protein <=> AMP + Diphosphate + (S)-beta-Tyrosyl-[pcp] (R11367, EC 6.2.1.-). Catalysed by (S)-beta-tyrosine adenylation enzyme: WQO_33890.
3. (S)-beta-Tyrosyl-[pcp] <=> (S)-3-Chloro-beta-tyrosyl-[pcp]. (S)-beta-Tyrosyl-[pcp] + FADH2 + Cl- + Oxygen + H+ <=> (S)-3-Chloro-beta-tyrosyl-[pcp] + FAD + 2 H2O (R11368, EC 1.14.19.-). Catalysed by FAD-dependent halogenase: WQO_33760; flavin reductase: WQO_33985.
4. (S)-3-Chloro-beta-tyrosyl-[pcp] <=> (S)-3-Chloro-4,5-dihydroxy-beta-phenylalanyl-[pcp]. (S)-3-Chloro-beta-tyrosyl-[pcp] + FADH2 + Oxygen <=> (S)-3-Chloro-4,5-dihydroxy-beta-phenylalanyl-[pcp] + FAD + H2O (R10731, EC 1.14.14.15). Catalysed by two-component FAD-dependent monooxygenase: WQO_33855.

Glycogen biosynthesis, glucose-1P => glycogen/starch (module M00854, complete in this genome)
1. D-Glucose 1-phosphate <=> UDP-glucose. Reaction R00289 (WQO_14015), as in step 3 of module M00549.
2. UDP-glucose <=> Amylose. UDP-glucose + Amylose <=> UDP + Amylose (R00292, EC 2.4.1.11). Catalysed by glycogen synthase: WQO_10755.
3. From the substrate of step 1: D-Glucose 1-phosphate <=> ADP-glucose. ATP + D-Glucose 1-phosphate <=> Diphosphate + ADP-glucose (R00948, EC 2.7.7.27). Catalysed by glucose-1-phosphate adenylyltransferase: WQO_31765.
4. ADP-glucose <=> Amylose. Reaction R02421. No gene is listed for this step.
5. Amylose <=> Starch (R02110, EC 2.4.1.18). Catalysed by 1,4-alpha-glucan branching enzyme: WQO_24990.

Lipoic acid biosynthesis, plants and bacteria, octanoyl-ACP => dihydrolipoyl-E2/H (module M00881, complete in this genome)
1. Octanoyl-[acp] <=> [Lipoyl-carrier protein E2]-N6-octanoyl-L-lysine. Octanoyl-[acp] + Lipoyl-carrier protein E2 <=> [Lipoyl-carrier protein E2]-N6-octanoyl-L-lysine + Acyl-carrier protein (R12427, EC 2.3.1.181). Catalysed by lipoyl(octanoyl) transferase: WQO_08725.
2. [Lipoyl-carrier protein E2]-N6-octanoyl-L-lysine <=> Enzyme N6-(dihydrolipoyl)lysine. [Lipoyl-carrier protein E2]-N6-octanoyl-L-lysine + [Fe-S] cluster scaffold protein carrying a [4Fe-4S]2+ cluster + 2 S-Adenosyl-L-methionine + 2 Reduced [2Fe-2S] ferredoxin + 8 H+ <=> Enzyme N6-(dihydrolipoyl)lysine + [Fe-S] cluster scaffold protein + 2 Hydrogen sulfide + 4 Fe2+ + 2 L-Methionine + 2 5'-Deoxyadenosine + 2 Oxidized [2Fe-2S] ferredoxin (R12423, EC 2.8.1.8). Catalysed by lipoyl synthase: WQO_08730.
3. From the substrate of step 1: Octanoyl-[acp] <=> [Glycine cleavage system H]-N6-octanoyl-L-lysine. Octanoyl-[acp] + Glycine cleavage system H <=> [Glycine cleavage system H]-N6-octanoyl-L-lysine + Acyl-carrier protein (R12428, EC 2.3.1.181). Catalysed by lipoyl(octanoyl) transferase: WQO_08725.
4. [Glycine cleavage system H]-N6-octanoyl-L-lysine <=> Dihydrolipoylprotein. [Glycine cleavage system H]-N6-octanoyl-L-lysine + [Fe-S] cluster scaffold protein carrying a [4Fe-4S]2+ cluster + 2 S-Adenosyl-L-methionine + 2 Reduced [2Fe-2S] ferredoxin + 8 H+ <=> Dihydrolipoylprotein + [Fe-S] cluster scaffold protein + 2 Hydrogen sulfide + 4 Fe2+ + 2 L-Methionine + 2 5'-Deoxyadenosine + 2 Oxidized [2Fe-2S] ferredoxin (R12424, EC 2.8.1.8). Catalysed by lipoyl synthase: WQO_08730.

Proline metabolism (module M00972, complete in this genome)
1. L-Ornithine <=> L-Glutamate 5-semialdehyde. L-Ornithine + 2-Oxoglutarate <=> L-Glutamate 5-semialdehyde + L-Glutamate (R00667, EC 2.6.1.13). Catalysed by ornithine--oxo-acid transaminase: rocD (WQO_22045), WQO_30795.
2. L-Glutamate 5-semialdehyde <=> (S)-1-Pyrroline-5-carboxylate. L-Glutamate 5-semialdehyde <=> (S)-1-Pyrroline-5-carboxylate + H2O (R03314). Non-enzymatic.
3. (S)-1-Pyrroline-5-carboxylate <=> L-Proline. L-Proline + NAD+ <=> (S)-1-Pyrroline-5-carboxylate + NADH + H+ (R01248, EC 1.5.1.2). Catalysed by pyrroline-5-carboxylate reductase: WQO_14885. Alternatively: L-Proline + NADP+ <=> (S)-1-Pyrroline-5-carboxylate + NADPH + H+ (R01251, EC 1.5.1.2). Catalysed by pyrroline-5-carboxylate reductase: WQO_14885.
4. L-Proline <=> (S)-1-Pyrroline-5-carboxylate. L-Proline + Quinone <=> (S)-1-Pyrroline-5-carboxylate + Hydroquinone (R01253, EC 1.5.5.2). Catalysed by proline dehydrogenase: WQO_25525, WQO_33945.

Serine biosynthesis, glycerate-3P => serine (module M00020, complete in this genome)
1. 3-Phospho-D-glycerate <=> 3-Phosphonooxypyruvate. 3-Phospho-D-glycerate + NAD+ <=> 3-Phosphonooxypyruvate + NADH + H+ (R01513, EC 1.1.1.95). Catalysed by D-3-phosphoglycerate dehydrogenase / 2-oxoglutarate reductase: WQO_25495, WQO_33395.
2. 3-Phosphonooxypyruvate <=> O-Phospho-L-serine. O-Phospho-L-serine + 2-Oxoglutarate <=> 3-Phosphonooxypyruvate + L-Glutamate (R04173, EC 2.6.1.52). Catalysed by phosphoserine aminotransferase: WQO_20195.
3. O-Phospho-L-serine <=> L-Serine. O-Phospho-L-serine + H2O <=> L-Serine + Orthophosphate (R00582, EC 3.1.3.3). Catalysed by phosphoserine phosphatase: WQO_06880.

C10-C20 isoprenoid biosynthesis, bacteria (module M00364, complete in this genome)
1. Dimethylallyl diphosphate + Isopentenyl diphosphate <=> Geranyl diphosphate. Dimethylallyl diphosphate + Isopentenyl diphosphate <=> Diphosphate + Geranyl diphosphate (R01658, EC 2.5.1.1). Catalysed by geranylgeranyl diphosphate synthase, type I: WQO_01585, WQO_03625, WQO_24150, WQO_30775, WQO_32255.
2. Geranyl diphosphate + Isopentenyl diphosphate <=> trans,trans-Farnesyl diphosphate. Geranyl diphosphate + Isopentenyl diphosphate <=> Diphosphate + trans,trans-Farnesyl diphosphate (R02003, EC 2.5.1.10). Catalysed by geranylgeranyl diphosphate synthase, type I: WQO_01585, WQO_03625, WQO_24150, WQO_30775, WQO_32255.
3. trans,trans-Farnesyl diphosphate + Isopentenyl diphosphate <=> Geranylgeranyl diphosphate. trans,trans-Farnesyl diphosphate + Isopentenyl diphosphate <=> Diphosphate + Geranylgeranyl diphosphate (R02061, EC 2.5.1.29). Catalysed by geranylgeranyl diphosphate synthase, type I: WQO_01585, WQO_03625, WQO_24150, WQO_30775, WQO_32255.

Proline biosynthesis, glutamate => proline (module M00015, complete in this genome)
1. L-Glutamate <=> L-Glutamyl 5-phosphate. ATP + L-Glutamate <=> ADP + L-Glutamyl 5-phosphate (R00239, EC 2.7.2.11). Catalysed by glutamate 5-kinase: WQO_10700.
2. L-Glutamyl 5-phosphate <=> L-Glutamate 5-semialdehyde. L-Glutamate 5-semialdehyde + Orthophosphate + NADP+ <=> L-Glutamyl 5-phosphate + NADPH + H+ (R03313, EC 1.2.1.41). Catalysed by glutamate-5-semialdehyde dehydrogenase: WQO_10690.
3. L-Glutamate 5-semialdehyde <=> (S)-1-Pyrroline-5-carboxylate. L-Glutamate 5-semialdehyde <=> (S)-1-Pyrroline-5-carboxylate + H2O (R03314). Non-enzymatic.
4. (S)-1-Pyrroline-5-carboxylate <=> L-Proline. Reaction R01251 (WQO_14885), as in step 3 of module M00972.
